Cardiolipin Biosynthesis CL(i-12:0/a-17:0/i-13:0/i-17:0) (SMP0050228, PW051136)

Organism: Homo sapiens
Category: Disease

Description
Cardiolipin (CL) is an important component of the inner mitochondrial membrane where it constitutes about 20% of the total lipid composition. It is essential for the optimal function of numerous enzymes that are involved in mitochondrial energy metabolism. (Wikipedia) Cardiolipin biosynthesis occurs mainly in the mitochondria, but there also exists an alternative synthesis route for CDP-diacylglycerol that takes place in the endoplasmic reticulum. This second route may supplement this pathway. All membrane-localized enzymes are coloured dark green in the image. First, dihydroxyacetone phosphate (or glycerone phosphate) from glycolysis is used by the cytosolic enzyme glycerol-3-phosphate dehydrogenase [NAD(+)] to synthesize sn-glycerol 3-phosphate. Second, the mitochondrial outer membrane enzyme glycerol-3-phosphate acyltransferase esterifies an acyl-group to the sn-1 position of sn-glycerol 3-phosphate to form 1-acyl-sn-glycerol 3-phosphate (lysophosphatidic acid or LPA). Third, the enzyme 1-acyl-sn-glycerol-3-phosphate acyltransferase converts LPA into phosphatidic acid (PA or 1,2-diacyl-sn-glycerol 3-phosphate) by esterifying an acyl-group to the sn-2 position of the glycerol backbone. PA is then transferred to the inner mitochondrial membrane to continue cardiolipin synthesis. Fourth, magnesium-dependent phosphatidate cytidylyltransferase catalyzes the conversion of PA into CDP-diacylglycerol. Fifth, CDP-diacylglycerol--glycerol-3-phosphate 3-phosphatidyltransferase synthesizes phosphatidylglycerophosphate (PGP). Sixth, phosphatidylglycerophosphatase and protein-tyrosine phosphatase dephosphorylates PGP to form phosphatidylglycerol (PG). Last, cardiolipin synthase catalyzes the synthesis of cardiolipin by transferring a phosphatidyl group from a second CDP-diacylglycerol to PG. It requires a divalent metal cation cofactor. Newly synthesized cardiolipins undergo remodeling, a process carried out by the enzyme tafazzin. A mutated tafazzin gene disrupts this post-synthetic remodeling and causes Barth syndrome (BTHS), an X-linked human disease (PMID: 16973164). BTHS patients seem to lack acyl specificity and consequently, many potential cardiolipin species can exist (PMID: 16226238).

Proteins
Phosphatidate cytidylyltransferase 2 (CDS2, O95674); Cardiolipin synthase (CRLS1, Q9UJA2); CDP-diacylglycerol--glycerol-3-phosphate 3-phosphatidyltransferase, mitochondrial (PGS1, Q32NB8); Glycerol-3-phosphate acyltransferase 1, mitochondrial (GPAM, Q9HCL2); Glycerol-3-phosphate dehydrogenase [NAD(+)], cytoplasmic (GPD1, P21695); Phosphatidylglycerophosphatase and protein-tyrosine phosphatase 1 (PTPMT1, Q8WUK0); 1-acyl-sn-glycerol-3-phosphate acyltransferase epsilon (AGPAT5, Q9NUQ2)

Metabolites
Anteisoheptadecanoyl-CoA; CDP-DG(i-12:0/a-17:0); CDP-DG(i-13:0/i-17:0); CL(i-12:0/a-17:0/i-13:0/i-17:0); Coenzyme A; Cytidine monophosphate; Cytidine triphosphate; Dihydroxyacetone phosphate; Glycerol 3-phosphate; Hydrogen Ion; Isododecanoyl-CoA; LPA(i-12:0/0:0); NAD; NADH; PA(i-12:0/a-17:0); PG(i-12:0/a-17:0); PGP(i-12:0/a-17:0); Phosphate; Pyrophosphate; Water

Reactions and transport
1. NADH + Dihydroxyacetone phosphate + Hydrogen Ion => NAD + Glycerol 3-phosphate; catalysed by Glycerol-3-phosphate dehydrogenase [NAD(+)], cytoplasmic (GPD1)
2. Isododecanoyl-CoA + Glycerol 3-phosphate => Coenzyme A + LPA(i-12:0/0:0); catalysed by Glycerol-3-phosphate acyltransferase 1, mitochondrial (GPAM)
3. LPA(i-12:0/0:0) + Anteisoheptadecanoyl-CoA => Coenzyme A + PA(i-12:0/a-17:0); catalysed by 1-acyl-sn-glycerol-3-phosphate acyltransferase epsilon (AGPAT5)
4. Cytidine triphosphate + PA(i-12:0/a-17:0) => CDP-DG(i-12:0/a-17:0) + Pyrophosphate; catalysed by Phosphatidate cytidylyltransferase 2 (CDS2); EC 2.7.7.41
5. CDP-DG(i-12:0/a-17:0) + Glycerol 3-phosphate => Cytidine monophosphate + PGP(i-12:0/a-17:0); catalysed by CDP-diacylglycerol--glycerol-3-phosphate 3-phosphatidyltransferase, mitochondrial (PGS1); EC 2.7.8.5
6. Water + PGP(i-12:0/a-17:0) => Phosphate + PG(i-12:0/a-17:0); catalysed by Phosphatidylglycerophosphatase and protein-tyrosine phosphatase 1 (PTPMT1)
7. CDP-DG(i-13:0/i-17:0) + PG(i-12:0/a-17:0) => Cytidine monophosphate + CL(i-12:0/a-17:0/i-13:0/i-17:0); catalysed by Cardiolipin synthase (CRLS1)

Linked pathways
Glycolysis via Dihydroxyacetone phosphate

References
PMID 16678169, PMID 21173190, PMID 22409430, PMID 18238778, PMID 16460752, PMID 24549054, PMID 7772607, PMID 14702039, PMID 17974005